Methane metabolism in Ehrlichia chaffeensis str. Saint Vincent
Subsystem of 1249655.3 (emmamglass/PATHGENN), a genome-scale metabolic model of Ehrlichia chaffeensis str. Saint Vincent. It holds 4 reactions and 4 genes.
The model file names no subsystems; reactions are grouped by the subsystem or pathway that their identifiers have in BiGG, VMH, KEGG or MetaCyc, so a group may be only a fragment of its pathway.
Gene identifiers with a prefix, such as ech:ECH_0311, appear to be sequence matches in KEGG and can belong to other species.

1. 5,10-methylenetetrahydromethanopterin:glycine hydroxymethyltransferase (rxn15964_c), EC 2.1.2.-, 2.1.2.1
   H4MPT + L-Serine <-> 5,10-Methylenetetrahydromethanopterin + H2O + Glycine  (cytosol)
   Genes: ech:ECH_0311

2. Formate dehydrogenase (NADP+) (rxn33750_c), EC 1.17.1.10, 1.2.1.43
   NADP + Formate -> NADPH + CO2  (cytosol)
   Genes: dao:Desac_2111

3. Fructose-Bisphosphate Aldolase, Putative (rxn31335_c), EC 4.1.2.13
   Glycerone-phosphate + Glyceraldehyde3-phosphate <-> D-fructose-1,6-bisphosphate  (cytosol)
   Genes: ech:ECH_0097

4. Fructose-1,6-Bisphosphatase, Putative / D-Fructose-1,6-Bisphosphate 1-Phosphohydrolase, Putative / Fbpase, Putative (rxn31218_c), EC 3.1.3.11
   D-fructose-1,6-bisphosphate + H2O <-> D-fructose-6-phosphate + Phosphate  (cytosol)
   Genes: ech:ECH_0356